A KEGG organism pathway
Organism: Geobacillus sp. GHH01 (Prokaryotes > Bacteria > Bacilli > Geobacillus)
Genes are placed on KEGG's reference pathway by orthology. The organism may not use every step.

[Reaction sequence 1]
Step 1: 5-Phospho-alpha-D-ribose 1-diphosphate + L-Glutamine => 5-Phosphoribosylamine. 5-Phosphoribosylamine + Diphosphate + L-Glutamate <=> L-Glutamine + 5-Phospho-alpha-D-ribose 1-diphosphate + H2O (R01072, EC 2.4.2.14). Catalysed by amidophosphoribosyltransferase: purF (GHH_c03040).
Step 2: 5-Phosphoribosylamine => 5'-Phosphoribosylglycinamide. ATP + 5-Phosphoribosylamine + Glycine <=> ADP + Orthophosphate + 5'-Phosphoribosylglycinamide (R04144, EC 6.3.4.13). Catalysed by phosphoribosylamine---glycine ligase: purD (GHH_c03080).
Step 3: 5'-Phosphoribosylglycinamide => 5'-Phosphoribosyl-N-formylglycinamide. 10-Formyltetrahydrofolate + 5'-Phosphoribosylglycinamide <=> Tetrahydrofolate + 5'-Phosphoribosyl-N-formylglycinamide (R04325, EC 2.1.2.2). Catalysed by phosphoribosylglycinamide formyltransferase 1: purN (GHH_c03060).
Step 4: 5'-Phosphoribosyl-N-formylglycinamide => 2-(Formamido)-N1-(5'-phosphoribosyl)acetamidine. ATP + 5'-Phosphoribosyl-N-formylglycinamide + L-Glutamine + H2O <=> ADP + Orthophosphate + 2-(Formamido)-N1-(5'-phosphoribosyl)acetamidine + L-Glutamate (R04463, EC 6.3.5.3). Catalysed by phosphoribosylformylglycinamidine synthase subunit PurS: purS (GHH_c03010); phosphoribosylformylglycinamidine synthase subunit PurQ / glutaminase: purQ (GHH_c03020); phosphoribosylformylglycinamidine synthase subunit PurL: purL (GHH_c03030).
Step 5: 2-(Formamido)-N1-(5'-phosphoribosyl)acetamidine => Aminoimidazole ribotide. ATP + 2-(Formamido)-N1-(5'-phosphoribosyl)acetamidine <=> ADP + Orthophosphate + Aminoimidazole ribotide (R04208, EC 6.3.3.1). Catalysed by phosphoribosylformylglycinamidine cyclo-ligase: purM (GHH_c03050).
Step 6: Aminoimidazole ribotide => 5-Carboxyamino-1-(5-phospho-D-ribosyl)imidazole. ATP + Aminoimidazole ribotide + HCO3- <=> ADP + Orthophosphate + 5-Carboxyamino-1-(5-phospho-D-ribosyl)imidazole (R07404, EC 6.3.4.18). Catalysed by 5-(carboxyamino)imidazole ribonucleotide synthase: purK (GHH_c02980).
Step 7: 5-Carboxyamino-1-(5-phospho-D-ribosyl)imidazole <=> 1-(5-Phospho-D-ribosyl)-5-amino-4-imidazolecarboxylate (R07405, EC 5.4.99.18). Catalysed by 5-(carboxyamino)imidazole ribonucleotide mutase: purE (GHH_c02970).
Step 8: 1-(5-Phospho-D-ribosyl)-5-amino-4-imidazolecarboxylate <=> 1-(5'-Phosphoribosyl)-5-amino-4-(N-succinocarboxamide)-imidazole. ATP + 1-(5-Phospho-D-ribosyl)-5-amino-4-imidazolecarboxylate + L-Aspartate <=> ADP + Orthophosphate + 1-(5'-Phosphoribosyl)-5-amino-4-(N-succinocarboxamide)-imidazole (R04591, EC 6.3.2.6). Catalysed by phosphoribosylaminoimidazole-succinocarboxamide synthase: purC (GHH_c03000).
Step 9: 1-(5'-Phosphoribosyl)-5-amino-4-(N-succinocarboxamide)-imidazole <=> 1-(5'-Phosphoribosyl)-5-amino-4-imidazolecarboxamide. 1-(5'-Phosphoribosyl)-5-amino-4-(N-succinocarboxamide)-imidazole <=> Fumarate + 1-(5'-Phosphoribosyl)-5-amino-4-imidazolecarboxamide (R04559, EC 4.3.2.2). Catalysed by adenylosuccinate lyase: purB (GHH_c02990).
Step 10: 1-(5'-Phosphoribosyl)-5-amino-4-imidazolecarboxamide => 1-(5'-Phosphoribosyl)-5-formamido-4-imidazolecarboxamide. 10-Formyltetrahydrofolate + 1-(5'-Phosphoribosyl)-5-amino-4-imidazolecarboxamide <=> Tetrahydrofolate + 1-(5'-Phosphoribosyl)-5-formamido-4-imidazolecarboxamide (R04560, EC 2.1.2.3). Catalysed by phosphoribosylaminoimidazolecarboxamide formyltransferase / IMP cyclohydrolase: GHH_c03070.
Step 11: 1-(5'-Phosphoribosyl)-5-formamido-4-imidazolecarboxamide <=> IMP. IMP + H2O <=> 1-(5'-Phosphoribosyl)-5-formamido-4-imidazolecarboxamide (R01127, EC 3.5.4.10). Catalysed by phosphoribosylaminoimidazolecarboxamide formyltransferase / IMP cyclohydrolase: GHH_c03070.

[Reaction sequence 2 (genes listed for only part of it)]
Step 1: AMP => IMP. Reaction R00181. No gene is listed for this step.
Step 2: IMP => Inosine. IMP + H2O <=> Inosine + Orthophosphate (R01126, EC 3.1.3.5). Catalysed by 5'-nucleotidase: yhcR (GHH_c18070).
Step 3: From the substrate of step 1: AMP => Adenosine. AMP + H2O <=> Adenosine + Orthophosphate (R00183, EC 3.1.3.5). Catalysed by 5'-nucleotidase: yhcR.
Step 4: Adenosine => Inosine. Adenosine + H2O <=> Inosine + Ammonia (R01560, EC 3.5.4.4). Catalysed by purine-nucleoside/S-methyl-5'-thioadenosine phosphorylase / adenosine deaminase: ylmD (GHH_c10670).
Step 5: Inosine <=> Hypoxanthine. Inosine + Orthophosphate <=> Hypoxanthine + alpha-D-Ribose 1-phosphate (R01863, EC 2.4.2.1). Catalysed by purine-nucleoside phosphorylase: pupG (GHH_c24000); purine-nucleoside phosphorylase: deoD (GHH_c15970); purine-nucleoside/S-methyl-5'-thioadenosine phosphorylase / adenosine deaminase: ylmD.
Step 6: Hypoxanthine => Xanthine. Hypoxanthine + NAD+ + H2O <=> Xanthine + NADH + H+ (R01768, EC 1.17.1.4). Catalysed by xanthine dehydrogenase molybdenum-binding subunit: pucD2 (GHH_c21850); xanthine dehydrogenase FAD-binding subunit: pucC2 (GHH_c21860); xanthine dehydrogenase iron-sulfur-binding subunit: pucE2 (GHH_c21840).
Step 7: Xanthine => Urate. Xanthine + NAD+ + H2O <=> Urate + NADH + H+ (R02103, EC 1.17.1.4). Catalysed by xanthine dehydrogenase molybdenum-binding subunit: pucD2; xanthine dehydrogenase FAD-binding subunit: pucC2; xanthine dehydrogenase iron-sulfur-binding subunit: pucE2.

[Reaction sequence 3]
Step 1: IMP => Xanthosine 5'-phosphate. IMP + NAD+ + H2O <=> Xanthosine 5'-phosphate + NADH + H+ (R01130, EC 1.1.1.205). Catalysed by IMP dehydrogenase: guaB (GHH_c00140).
Step 2: Xanthosine 5'-phosphate => GMP. ATP + Xanthosine 5'-phosphate + Ammonia <=> AMP + Diphosphate + GMP (R01230, EC 6.3.5.2). Catalysed by GMP synthase (glutamine-hydrolysing): guaA (GHH_c02900). Alternatively: ATP + Xanthosine 5'-phosphate + L-Glutamine + H2O <=> AMP + Diphosphate + GMP + L-Glutamate (R01231, EC 6.3.5.2). Catalysed by GMP synthase (glutamine-hydrolysing): guaA.
Step 3: GMP <=> GDP. ATP + GMP <=> ADP + GDP (R00332, EC 2.7.4.8). Catalysed by guanylate kinase: gmk (GHH_c10930).
Step 4: GDP <=> GTP. ATP + GDP <=> ADP + GTP (R00330, EC 2.7.4.6). Catalysed by nucleoside-diphosphate kinase: ndk (GHH_c22980).

[Reaction sequence 4]
Step 1: IMP => N6-(1,2-Dicarboxyethyl)-AMP. GTP + IMP + L-Aspartate <=> GDP + Orthophosphate + N6-(1,2-Dicarboxyethyl)-AMP (R01135, EC 6.3.4.4). Catalysed by adenylosuccinate synthase: purA (GHH_c35650).
Step 2: N6-(1,2-Dicarboxyethyl)-AMP => AMP. N6-(1,2-Dicarboxyethyl)-AMP <=> Fumarate + AMP (R01083, EC 4.3.2.2). Catalysed by adenylosuccinate lyase: purB.
Step 3: AMP <=> ADP. ATP + AMP <=> 2 ADP (R00127, EC 2.7.4.3). Catalysed by adenylate kinase: adk (GHH_c01500).
Step 4: ADP <=> ATP. ATP + NDP <=> ADP + Nucleoside triphosphate (R00331, EC 2.7.4.6). Catalysed by nucleoside-diphosphate kinase: ndk.

[Reaction sequence 5]
Step 1: ADP => dADP. dADP + Thioredoxin disulfide + H2O <=> Thioredoxin + ADP (R02017, EC 1.17.4.1). Catalysed by ribonucleoside-diphosphate reductase alpha chain: nrdA (GHH_c08570), GHH_c24960; ribonucleoside-diphosphate reductase beta chain: nrdB (GHH_c08580), GHH_c28480.
Step 2: dADP <=> dATP. ATP + dADP <=> ADP + dATP (R01137, EC 2.7.4.6). Catalysed by nucleoside-diphosphate kinase: ndk.
Step 3: New starting compound: GDP => dGDP. dGDP + Thioredoxin disulfide + H2O <=> GDP + Thioredoxin (R02019, EC 1.17.4.1). Catalysed by ribonucleoside-diphosphate reductase alpha chain: nrdA, GHH_c24960; ribonucleoside-diphosphate reductase beta chain: nrdB, GHH_c28480.
Step 4: dGDP <=> dGTP. ATP + dGDP <=> ADP + dGTP (R01857, EC 2.7.4.6). Catalysed by nucleoside-diphosphate kinase: ndk.
Step 5: New starting compound: CDP => dCDP. dCDP + Thioredoxin disulfide + H2O <=> Thioredoxin + CDP (R02024, EC 1.17.4.1). Catalysed by ribonucleoside-diphosphate reductase alpha chain: nrdA, GHH_c24960; ribonucleoside-diphosphate reductase beta chain: nrdB, GHH_c28480.
Step 6: dCDP => dCTP. ATP + dCDP <=> ADP + dCTP (R02326, EC 2.7.4.6). Catalysed by nucleoside-diphosphate kinase: ndk.
Step 7: New starting compound: UDP => dUDP. dUDP + Thioredoxin disulfide + H2O <=> Thioredoxin + UDP (R02018, EC 1.17.4.1). Catalysed by ribonucleoside-diphosphate reductase alpha chain: nrdA, GHH_c24960; ribonucleoside-diphosphate reductase beta chain: nrdB, GHH_c28480.
Step 8: dUDP => dUTP. ATP + dUDP <=> ADP + dUTP (R02331, EC 2.7.4.6). Catalysed by nucleoside-diphosphate kinase: ndk.

[Reaction sequence 6 (genes listed for only part of it)]
Step 1: Xanthine => Urate. Reaction R02103 (pucD2, pucC2, pucE2), as in step 7 of reaction sequence 2.
Step 2: Urate => 5-Hydroxyisourate. Urate + Oxygen + H2O <=> 5-Hydroxyisourate + Hydrogen peroxide (R02106, EC 1.7.3.3). Catalysed by urate oxidase / 2-oxo-4-hydroxy-4-carboxy-5-ureidoimidazoline decarboxylase: pucL (GHH_c21820).
Step 3: 5-Hydroxyisourate => 5-Hydroxy-2-oxo-4-ureido-2,5-dihydro-1H-imidazole-5-carboxylate. 5-Hydroxyisourate + H2O <=> 5-Hydroxy-2-oxo-4-ureido-2,5-dihydro-1H-imidazole-5-carboxylate (R06601, EC 3.5.2.17). Catalysed by 5-hydroxyisourate hydrolase: pucM (GHH_c21830).
Step 4: 5-Hydroxy-2-oxo-4-ureido-2,5-dihydro-1H-imidazole-5-carboxylate => (S)-Allantoin. 5-Hydroxy-2-oxo-4-ureido-2,5-dihydro-1H-imidazole-5-carboxylate <=> (S)-Allantoin + CO2 (R06604, EC 4.1.1.97). Catalysed by urate oxidase / 2-oxo-4-hydroxy-4-carboxy-5-ureidoimidazoline decarboxylase: pucL.
Step 5: (S)-Allantoin <=> Allantoate. (S)-Allantoin + H2O <=> Allantoate (R02425, EC 3.5.2.5). Catalysed by allantoinase: pucH (GHH_c21760).
Step 6: Allantoate <=> Urea. Reaction R02422. No gene is listed for this step.

[Reaction sequence 7 (genes listed for only part of it)]
Step 1: GMP => Guanosine. GMP + H2O <=> Guanosine + Orthophosphate (R01227, EC 3.1.3.5). Catalysed by 5'-nucleotidase: yhcR.
Step 2: Guanosine <=> Guanine. Guanosine + Orthophosphate <=> Guanine + alpha-D-Ribose 1-phosphate (R02147, EC 2.4.2.1). Catalysed by purine-nucleoside phosphorylase: pupG; purine-nucleoside phosphorylase: deoD; purine-nucleoside/S-methyl-5'-thioadenosine phosphorylase / adenosine deaminase: ylmD.
Step 3: Guanine => Xanthine. Reaction R01676. No gene is listed for this step.
Step 4: Xanthine => Urate. Reaction R02103 (pucD2, pucC2, pucE2), as in step 7 of reaction sequence 2.

[Further reactions]
* D-Ribose 5-phosphate => 5-Phospho-alpha-D-ribose 1-diphosphate. ATP + D-Ribose 5-phosphate <=> AMP + 5-Phospho-alpha-D-ribose 1-diphosphate (R01049, EC 2.7.6.1). Catalysed by ribose-phosphate pyrophosphokinase: prs (GHH_c00530).
* 1-(5'-Phosphoribosyl)-5-amino-4-imidazolecarboxamide <=> 5-Amino-4-imidazolecarboxyamide. 1-(5'-Phosphoribosyl)-5-amino-4-imidazolecarboxamide + Diphosphate <=> 5-Amino-4-imidazolecarboxyamide + 5-Phospho-alpha-D-ribose 1-diphosphate (R04378, EC 2.4.2.7). Catalysed by adenine phosphoribosyltransferase: apt (GHH_c26540).
* Adenine => Hypoxanthine. Adenine + H2O <=> Hypoxanthine + Ammonia (R01244, EC 3.5.4.2). Catalysed by adenine deaminase: yerA (GHH_c03100), adeC (GHH_c21420).
* Hypoxanthine => IMP. IMP + Diphosphate <=> Hypoxanthine + 5-Phospho-alpha-D-ribose 1-diphosphate (R01132, EC 2.4.2.8). Catalysed by hypoxanthine phosphoribosyltransferase: hprT (GHH_c00720).
* Adenine <=> Deoxyadenosine. Deoxyadenosine + Orthophosphate <=> Adenine + 2-Deoxy-D-ribose 1-phosphate (R02557, EC 2.4.2.1). Catalysed by purine-nucleoside phosphorylase: pupG; purine-nucleoside phosphorylase: deoD.
* dAMP <=> dADP. ATP + dAMP <=> ADP + dADP (R01547, EC 2.7.4.3). Catalysed by adenylate kinase: adk.
* dAMP <=> Deoxyadenosine. dAMP + H2O <=> Deoxyadenosine + Orthophosphate (R02088, EC 3.1.3.5). Catalysed by 5'-nucleotidase: yhcR.
* Deoxyinosine <=> Hypoxanthine. Deoxyinosine + Orthophosphate <=> Hypoxanthine + 2-Deoxy-D-ribose 1-phosphate (R02748, EC 2.4.2.1). Catalysed by purine-nucleoside phosphorylase: pupG; purine-nucleoside phosphorylase: deoD.
* AMP <=> Adenine. AMP + Diphosphate <=> Adenine + 5-Phospho-alpha-D-ribose 1-diphosphate (R00190, EC 2.4.2.7). Catalysed by adenine phosphoribosyltransferase: apt.
* Adenosine <=> Adenine. Adenosine + Orthophosphate <=> Adenine + alpha-D-Ribose 1-phosphate (R01561, EC 2.4.2.1). Catalysed by purine-nucleoside phosphorylase: pupG; purine-nucleoside phosphorylase: deoD; purine-nucleoside/S-methyl-5'-thioadenosine phosphorylase / adenosine deaminase: ylmD.
* Xanthine => Xanthosine 5'-phosphate. Xanthosine 5'-phosphate + Diphosphate <=> Xanthine + 5-Phospho-alpha-D-ribose 1-diphosphate (R02142, EC 2.4.2.8). Catalysed by hypoxanthine phosphoribosyltransferase: hprT.
* Xanthosine 5'-phosphate => Xanthosine. Xanthosine 5'-phosphate + H2O <=> Xanthosine + Orthophosphate (R02719, EC 3.1.3.5). Catalysed by 5'-nucleotidase: yhcR.
* Xanthosine <=> Xanthine. Xanthosine + Orthophosphate <=> Xanthine + alpha-D-Ribose 1-phosphate (R02297, EC 2.4.2.1). Catalysed by purine-nucleoside phosphorylase: pupG; purine-nucleoside phosphorylase: deoD.
* Urea => HCO3- + Ammonia. Urea + 2 H2O <=> HCO3- + 2 Ammonia (R13420, EC 3.5.1.5). Catalysed by urease subunit alpha: ureC (GHH_c19940); urease subunit beta: ureB (GHH_c19950); urease subunit gamma: ureA (GHH_c19960).
* P1,P4-Bis(5'-adenosyl)tetraphosphate => ADP. P1,P4-Bis(5'-adenosyl)tetraphosphate + H2O <=> 2 ADP (R00125, EC 3.6.1.41). Catalysed by bis(5'-nucleosyl)-tetraphosphatase (symmetrical): yqeK (GHH_c25960).
* Guanine => GMP. GMP + Diphosphate <=> Guanine + 5-Phospho-alpha-D-ribose 1-diphosphate (R01229, EC 2.4.2.8). Catalysed by hypoxanthine phosphoribosyltransferase: hprT.
* dGTP => dGMP. dGTP + H2O <=> dGMP + Diphosphate (R01855, EC 3.6.1.-). Catalysed by XTP/dITP diphosphohydrolase: ysnA (GHH_c27420).
* dGMP <=> Deoxyguanosine. dGMP + H2O <=> Deoxyguanosine + Orthophosphate (R01968, EC 3.1.3.5). Catalysed by 5'-nucleotidase: yhcR.
* dGMP <=> dGDP. ATP + dGMP <=> ADP + dGDP (R02090, EC 2.7.4.8). Catalysed by guanylate kinase: gmk.
* N6-Succino-2-amino-2'-deoxyadenylate => dZMP. N6-Succino-2-amino-2'-deoxyadenylate <=> dZMP + Fumarate (R12851, EC 4.3.2.2). Catalysed by adenylosuccinate lyase: purB.
* dZMP => dZDP. dZMP + ATP <=> dZDP + ADP (R12852, EC 2.7.4.8). Catalysed by guanylate kinase: gmk.
* dZDP => dZTP. dZDP + ATP <=> dZTP + ADP (R12853, EC 2.7.4.6). Catalysed by nucleoside-diphosphate kinase: ndk.
* Deoxyguanosine <=> Guanine. Deoxyguanosine + Orthophosphate <=> Guanine + 2-Deoxy-D-ribose 1-phosphate (R01969, EC 2.4.2.1). Catalysed by purine-nucleoside phosphorylase: pupG; purine-nucleoside phosphorylase: deoD.
* GTP => Guanosine 3'-diphosphate 5'-triphosphate. ATP + GTP <=> AMP + Guanosine 3'-diphosphate 5'-triphosphate (R00429, EC 2.7.6.5). Catalysed by GTP diphosphokinase / guanosine-3',5'-bis(diphosphate) 3'-diphosphatase: relA (GHH_c26530); GTP pyrophosphokinase: yjbM (GHH_c07730).
* Guanosine 3',5'-bis(diphosphate) <=> GDP. Guanosine 3',5'-bis(diphosphate) + H2O <=> GDP + Diphosphate (R00336, EC 3.1.7.2). Catalysed by GTP diphosphokinase / guanosine-3',5'-bis(diphosphate) 3'-diphosphatase: relA.
* ITP => IDP. ITP + H2O <=> IDP + Orthophosphate (R00719, EC 3.6.1.73). Catalysed by inosine/xanthosine triphosphatase: GHH_c28950.
* IDP <=> ITP. ATP + IDP <=> ADP + ITP (R00722, EC 2.7.4.6). Catalysed by nucleoside-diphosphate kinase: ndk.
* ITP => IMP. ITP + H2O <=> IMP + Diphosphate (R00720, EC 3.6.1.66). Catalysed by XTP/dITP diphosphohydrolase: ysnA.
* ADP-ribose => D-Ribose 5-phosphate. ADP-ribose + H2O <=> AMP + D-Ribose 5-phosphate (R01054, EC 3.6.1.13, 3.6.1.-). Catalysed by ADP-ribose diphosphatase: nudF (GHH_c24070).
* alpha-D-Ribose 1-phosphate <=> D-Ribose 5-phosphate (R01057, EC 5.4.2.2, 5.4.2.7). Catalysed by phosphoglucomutase: pgcA1 (GHH_c05500), pgcA3 (GHH_c33960); phosphopentomutase: drm (GHH_c24010); phosphomannomutase / phosphoglucomutase: glmM2 (GHH_c03840).
* XTP => Xanthosine 5'-phosphate. XTP + H2O <=> Xanthosine 5'-phosphate + Diphosphate (R02720, EC 3.6.1.66). Catalysed by XTP/dITP diphosphohydrolase: ysnA.
* dIDP <=> dITP. ATP + dIDP <=> ADP + dITP (R03530, EC 2.7.4.6). Catalysed by nucleoside-diphosphate kinase: ndk.
* dITP => 2'-Deoxyinosine 5'-phosphate. dITP + H2O <=> 2'-Deoxyinosine 5'-phosphate + Diphosphate (R03531, EC 3.6.1.66). Catalysed by XTP/dITP diphosphohydrolase: ysnA.
* 2',3'-Cyclic AMP => 3'-AMP. 2',3'-Cyclic AMP + H2O <=> 3'-AMP (R03537, EC 3.1.4.16). Catalysed by 2',3'-cyclic-nucleotide 2'-phosphodiesterase / 3'-nucleotidase: yfkN1 (GHH_c29690), yfkN2 (GHH_c32580); 2',3'-cyclic-nucleotide 2'-phosphodiesterase: ymdB (GHH_c12230).
* 3'-AMP => Adenosine. 3'-AMP + H2O <=> Adenosine + Orthophosphate (R01562, EC 3.1.3.6). Catalysed by 2',3'-cyclic-nucleotide 2'-phosphodiesterase / 3'-nucleotidase: yfkN1, yfkN2.
* 2',3'-Cyclic GMP => Guanosine 3'-phosphate. 2',3'-Cyclic GMP + H2O <=> Guanosine 3'-phosphate (R05135, EC 3.1.4.16). Catalysed by 2',3'-cyclic-nucleotide 2'-phosphodiesterase / 3'-nucleotidase: yfkN1, yfkN2; 2',3'-cyclic-nucleotide 2'-phosphodiesterase: ymdB.
* Guanosine 3'-phosphate => Guanosine. Guanosine 3'-phosphate + H2O <=> Guanosine + Orthophosphate (R02148, EC 3.1.3.6). Catalysed by 2',3'-cyclic-nucleotide 2'-phosphodiesterase / 3'-nucleotidase: yfkN1, yfkN2.
* Sulfate => Adenylyl sulfate. ATP + Sulfate <=> Diphosphate + Adenylyl sulfate (R00529, EC 2.7.7.4). Catalysed by sulfate adenylyltransferase: sat (GHH_c04310).
* Adenylyl sulfate => 3'-Phosphoadenylyl sulfate. ATP + Adenylyl sulfate <=> ADP + 3'-Phosphoadenylyl sulfate (R00509, EC 2.7.1.25). Catalysed by adenylylsulfate kinase: cysC (GHH_c04300).

This pathway is Purine metabolism - Geobacillus sp. GHH01.
KEGG pathway ggh00230
Class: Metabolism > Nucleotide metabolism

[Modules complete in this genome]
* De novo purine biosynthesis, PRPP + glutamine => IMP (M00048)
* Adenine ribonucleotide biosynthesis, IMP => ADP,ATP (M00049)
* Guanine ribonucleotide biosynthesis, IMP => GDP,GTP (M00050)
* Deoxyribonucleotide biosynthesis, ADP/GDP/CDP/UDP => dATP/dGTP/dCTP/dUTP (M00053)
* PRPP biosynthesis, ribose-5P => PRPP (M00005)
* Adenine ribonucleotide degradation, AMP => Urate (M00958)
